One subsystem of blankName (saracardoso/Metabolic_Models), a genome-scale metabolic model of Homo sapiens: 29 reactions and 23 genes.

1. MAR01945, EC 1.14.99.9
   H+ + NADPH + O2 + pregnenolone => 17alpha-hydroxypregnenolone + H2O + NADP+  (endoplasmic reticulum)
   Genes: CYP17A1 Closed in the default model.

2. MAR01960, EC 1.14.99.-
   17alpha-hydroxypregnenolone + NADPH + O2 => acetate + dehydroepiandrosterone + H2O + NADP+  (endoplasmic reticulum)
   Genes: CYP17A1 or BCO2
   Evidence: PMID 7578007, 10049998, 7578007, 10049998 Closed in the default model.

3. MAR01968, EC 1.1.1.145
   dehydroepiandrosterone + NAD+ => 5-androstene-3,17-dione + H+ + NADH  (endoplasmic reticulum)
   Genes: HSD3B1 or HSD3B2
   KEGG R09957

4. MAR01971, EC 5.3.3.1
   5-androstene-3,17-dione + H+ + NAD+ => 4-androstene-3,17-dione + NADH  (endoplasmic reticulum)
   Genes: HSD3B1 or HSD3B2
   Evidence: PMID 2243100, 9536209

5. MAR01974, EC 1.1.1.62, 1.1.1.64
   4-androstene-3,17-dione + H+ + NADPH => NADP+ + testosterone  (endoplasmic reticulum)
   Genes: HSD17B6 or HSD17B2 or HSD17B1 or HSD17B3 or HSD17B7 or HSD17B12 or AKR1C3 or HSD17B11 or HSD17B8
   Evidence: PMID 10049998
   KEGG R01838 Closed in the default model.

6. MAR01977, EC 1.3.1.22
   H+ + NADPH + testosterone => 5-alpha-dihydrotestosterone + NADP+  (endoplasmic reticulum)
   Genes: SRD5A3 or SRD5A1 or SRD5A2
   Evidence: PMID 2339109, 1944596, 9208814, 17986282, 9536209
   KEGG R02497; MetaNetX MNXR107543

7. MAR02015, EC 1.3.1.22
   4-androstene-3,17-dione + H+ + NADPH <=> 5alpha-androstane-3,17-dione + NADP+  (endoplasmic reticulum)
   Genes: SRD5A3 or SRD5A1 or SRD5A2
   KEGG R10242; MetaNetX MNXR107195

8. MAR02017, EC 1.1.1.209, 1.1.1.213, 1.1.1.50
   5alpha-androstane-3,17-dione + H+ + NADH => androsterone + NAD+  (endoplasmic reticulum)
   Genes: AKR1C2 or AKR1C1 or AKR1C3 or AKR1C4
   KEGG R02476; MetaNetX MNXR107533

9. MAR02019, EC 1.1.1.209, 1.1.1.213, 1.1.1.50
   5alpha-androstane-3,17-dione + H+ + NADPH => androsterone + NADP+  (endoplasmic reticulum)
   Genes: AKR1C2 or AKR1C1 or AKR1C3 or AKR1C4
   KEGG R02477; MetaNetX MNXR107534

10. MAR02020, EC 3.1.6.2
   androsterone sulfate + H2O <=> androsterone + H+ + sulfate  (cytosol)
   Genes: STS
   Evidence: PMID 2969800

11. MAR02025, EC 3.1.6.2
   5-alpha-dihydrotestosterone + H+ + sulfate <=> 5alpha-dihydrotestosterone-sulfate + H2O  (cytosol)
   Genes: STS
   Evidence: PMID 11886493

12. MAR01944, EC 1.14.99.9
   H+ + NADPH + O2 + pregnenolone => 17alpha-hydroxypregnenolone + H2O + NADP+  (cytosol)
   Genes: CYP17A1
   Evidence: PMID 10406467
   MetaNetX MNXR124741

13. MAR01958, EC 4.1.2.30
   17alpha-hydroxypregnenolone + 2 H+ + 2 NADPH + O2 => acetaldehyde + dehydroepiandrosterone + 2 H2O + 2 NADP+  (cytosol)
   Genes: CYP17A1
   Evidence: PMID 10406467, 9536209
   KEGG R08516; MetaNetX MNXR124742 Closed in the default model.

14. MAR01967, EC 1.1.1.145
   dehydroepiandrosterone + NAD+ => 5-androstene-3,17-dione + H+ + NADH  (cytosol)
   Genes: HSD3B1 or HSD3B2
   KEGG R09957

15. MAR01970, EC 5.3.3.1
   5-androstene-3,17-dione + H+ + NAD+ => 4-androstene-3,17-dione + NADH  (cytosol)
   Genes: HSD3B1 or HSD3B2
   Evidence: PMID 2243100, 9536209

16. MAR01973, EC 1.1.1.62, 1.1.1.64
   4-androstene-3,17-dione + H+ + NADPH => NADP+ + testosterone  (cytosol)
   Genes: HSD17B6 or HSD17B2 or HSD17B1 or HSD17B3 or HSD17B7 or HSD17B12 or AKR1C3 or HSD17B11 or HSD17B8
   Evidence: PMID 2197970, 8547185, 8075637, 9536209, 10049998
   KEGG R01838; MetaNetX MNXR100717, MNXR107199 Closed in the default model.

17. MAR01976, EC 1.3.1.22
   H+ + NADPH + testosterone => 5-alpha-dihydrotestosterone + NADP+  (cytosol)
   Genes: SRD5A3 or SRD5A1 or SRD5A2
   Evidence: PMID 2339109, 1944596, 9208814, 17986282, 9536209
   KEGG R02497; MetaNetX MNXR107543

18. MAR01978, EC 1.1.1.50
   5-alpha-dihydrotestosterone + H+ + NADPH <=> 5alpha-androstane-3alpha,17beta-diol + NADP+  (cytosol)
   Genes: AKR1C4
   Evidence: PMID 11134149, 10487690
   KEGG R04344; MetaNetX MNXR103791

19. MAR02014, EC 1.3.1.3, 1.3.99.6
   4-androstene-3,17-dione + H+ + NADPH <=> 5alpha-androstane-3,17-dione + NADP+  (cytosol)
   Genes: AKR1D1
   KEGG R10242; MetaNetX MNXR107196

20. MAR02016, EC 1.1.1.209, 1.1.1.213, 1.1.1.50
   5alpha-androstane-3,17-dione + H+ + NADH => androsterone + NAD+  (cytosol)
   Genes: AKR1C2 or AKR1C1 or AKR1C3 or AKR1C4
   KEGG R02476; MetaNetX MNXR107533

21. MAR02018, EC 1.1.1.209, 1.1.1.213, 1.1.1.50
   5alpha-androstane-3,17-dione + H+ + NADPH => androsterone + NADP+  (cytosol)
   Genes: AKR1C2 or AKR1C1 or AKR1C3 or AKR1C4
   KEGG R02477; MetaNetX MNXR107534

22. MAR01969, EC 2.8.2.4
   dehydroepiandrosterone + PAPS => dehydroepiandrosterone sulfate + H+ + PAP  (cytosol)
   Genes: SULT1E1
   Evidence: PMID 7589785, 10049998
   KEGG R03405 Closed in the default model.

23. MAR01959, EC 1.14.99.-
   17alpha-hydroxypregnenolone + NADPH + O2 => acetate + dehydroepiandrosterone + H2O + NADP+  (cytosol)
   Genes: CYP17A1 or BCO2
   Evidence: PMID 7578007, 10049998, 7578007, 10049998
   MetaNetX MNXR102255 Closed in the default model.

24. MAR01962, EC 2.8.2.2
   17alpha-hydroxypregnenolone + PAPS => 17alpha-hydroxypregnenolone sulfate + H+ + PAP  (cytosol)
   Genes: SULT2B1
   Evidence: PMID 1606923, 10049998

25. MAR01963, EC 3.1.6.2
   17alpha-hydroxypregnenolone sulfate + H2O => 17alpha-hydroxypregnenolone + H+ + sulfate  (cytosol)
   Genes: STS
   Evidence: PMID 1606923, 10049998

26. MAR01982, EC 1.1.1.145
   17alpha-hydroxypregnenolone + NAD+ => H+ + NADH + pregn-5-ene-3,20-dione-17-ol  (cytosol)
   Genes: HSD3B1 or HSD3B2
   Evidence: PMID 2243100, 2770297, 1944309, 12832414
   KEGG R03327; MetaNetX MNXR123730 Closed in the default model.

27. MAR01983, EC 5.3.3.1
   pregn-5-ene-3,20-dione-17-ol => 17alpha-hydroxyprogesterone  (cytosol)
   Genes: HSD3B1 or HSD3B2
   Evidence: PMID 2243100
   MetaNetX MNXR124765 Closed in the default model.

28. MAR01952, EC 2.8.2.2
   PAPS + pregnenolone => H+ + PAP + pregnenolone sulfate  (cytosol)
   Genes: SULT2B1
   KEGG R08978

29. MAR01953, EC 3.1.6.2
   H2O + pregnenolone sulfate => H+ + pregnenolone + sulfate  (cytosol)
   Genes: STS
   Evidence: PMID 10049998, 1606923
   KEGG R08942; MetaNetX MNXR104608

Subsystem: Androgen metabolism